# De Novo Triacylglycerol Biosynthesis TG(14:0/22:1(13Z)/15:0) (SMP0016546, PW017421)

Organism: Homo sapiens
Category: Metabolite Pathway / Metabolic

## Description
A triglyceride (TG, triacylglycerol, TAG, or triacylglyceride) is an ester derived from glycerol and three fatty acids. Triglycerides are the main constituents of body fat in humans and other animals, as well as vegetable fat. They are also present in the blood to enable the bidirectional transference of adipose fat and blood glucose from the liver, and are a major component of human skin oils. (Wikipedia) De novo biosynthesis of triglycerides is also known as the phosphatidic acid pathway, and it is mainly associated with the liver and adipose tissue. All membrane-localized enzymes are coloured dark green in the image. First, dihydroxyacetone phosphate (or glycerone phosphate) from glycolysis is used by the cytosolic enzyme glycerol-3-phosphate dehydrogenase [NAD(+)] to synthesize sn-glycerol 3-phosphate. Second, the mitochondrial outer membrane enzyme glycerol-3-phosphate acyltransferase esterifies an acyl-group to the sn-1 position of sn-glycerol 3-phosphate to form 1-acyl-sn-glycerol 3-phosphate (lysophosphatidic acid or LPA). The next three steps are localized to the endoplasmic reticulum membrane. The enzyme 1-acyl-sn-glycerol-3-phosphate acyltransferase converts LPA into phosphatidic acid (1,2-diacyl-sn-glycerol 3-phosphate) by esterifying an acyl-group to the sn-2 position of the glycerol backbone. Next, magnesium-dependent phosphatidate phosphatase catalyzes the conversion of phosphatidic acid into diacylglycerol. Last, the enzyme diacylglycerol O-acyltransferase synthesizes triacylglycerol from diacylglycerol and a fatty acyl-CoA.

## Proteins
Glycerol-3-phosphate acyltransferase 1, mitochondrial (GPAM, Q9HCL2); Glycerol-3-phosphate dehydrogenase [NAD(+)], cytoplasmic (GPD1, P21695); 1-acyl-sn-glycerol-3-phosphate acyltransferase alpha (AGPAT1, Q99943); Diacylglycerol O-acyltransferase 1 (DGAT1, O75907); Phosphatidate phosphatase LPIN1 (LPIN1, Q14693)

## Metabolites
Coenzyme A; DG(14:0/22:1(13Z)/0:0); Dihydroxyacetone phosphate; Erucoyl-CoA; Glycerol 3-phosphate; Hydrogen Ion; LPA(14:0/0:0); NAD; NADH; PA(14:0/22:1(13Z)); Pentadecanoyl-CoA; Phosphate; TG(14:0/22:1(13Z)/15:0); Tetradecanoyl-CoA; Water

## Reactions and transport
1. NADH + Dihydroxyacetone phosphate + Hydrogen Ion => NAD + Glycerol 3-phosphate; enzyme: Glycerol-3-phosphate dehydrogenase [NAD(+)], cytoplasmic (GPD1)
2. Tetradecanoyl-CoA + Glycerol 3-phosphate => Coenzyme A + LPA(14:0/0:0); enzyme: Glycerol-3-phosphate acyltransferase 1, mitochondrial (GPAM)
3. LPA(14:0/0:0) + Erucoyl-CoA => Coenzyme A + PA(14:0/22:1(13Z)); enzyme: 1-acyl-sn-glycerol-3-phosphate acyltransferase alpha (AGPAT1)
4. Water + PA(14:0/22:1(13Z)) => Phosphate + DG(14:0/22:1(13Z)/0:0); enzyme: Phosphatidate phosphatase LPIN1 (LPIN1)
5. Pentadecanoyl-CoA + DG(14:0/22:1(13Z)/0:0) => Coenzyme A + TG(14:0/22:1(13Z)/15:0); enzyme: Diacylglycerol O-acyltransferase 1 (DGAT1)

## Linked pathways
Glycolysis via Dihydroxyacetone phosphate

## References
PMID 18238778, PMID 21873652, PMID 16214399, PMID 8944226, PMID 24549054, PMID 7772607, PMID 14702039, PMID 17974005